KBase model GCF_001653755.1: Citric Acid Cycle
Organism: Dokdonia donghaensis DSW-1
3 reactions and 3 genes.
The model file names no subsystems; reactions are grouped by the subsystem or pathway that their identifiers have in BiGG, VMH, KEGG or MetaCyc, so a group may be only a fragment of its pathway.

- Fumarate + 2-Demethylmenaquinol 8 ⇌ Succinate + 2-Demethylmenaquinone 8 in the cytosol. fumarate reductase (EC 1.3.99.1), encoded by I597_RS04975 or (I597_RS04975 and I597_RS04980).
- Fumarate + Menaquinol 8 ⇌ Succinate + Menaquinone 8 in the cytosol. fumarate reductase (EC 1.3.99.1), encoded by I597_RS04975 or (I597_RS04975 and I597_RS04980).
- L-Malate + Menaquinone 8 → Oxaloacetate + Menaquinol 8 in the cytosol. Malate dehydrogenase (menaquinone 8 as acceptor) (EC 1.1.99.16), encoded by I597_RS10575.